aromatic biogenic amine degradation (bacteria) in Brevundimonas naejangsanensis
Subsystem of Brevundimonas-naejangsanensis (paromita98/RECONSTRUCTION-OF-GENOME-SCALE-METABOLIC-MODEL), a genome-scale metabolic model of Brevundimonas naejangsanensis. It holds 24 reactions and 5 genes.

reaction | equation | compartment | EC | gene rule | PMID
rxn00196_c0: 2,5-dioxopentanoate:NADP+ 5-oxidoreductase | H2O + NADP + 2,5-Dioxopentanoate ⇌ 2 H+ + NADPH + 2-Oxoglutarate | cytosol | 1.2.1.26 | NZ_CP032707_1_1326563_1327969 or NZ_CP032707_1_1634255_1632834 or NZ_CP032707_1_2027115_2025856 | -
rxn00506_c0: Acetaldehyde:NAD+ oxidoreductase | H2O + NAD + Acetaldehyde → 2 H+ + NADH + Acetate | cytosol | 1.2.1.5 | NZ_CP032707_1_1326563_1327969 or NZ_CP032707_1_1634255_1632834 or NZ_CP032707_1_2027295_2025856 | -
rxn00653_c0: 3-aminopropanal:NAD+ oxidoreductase | 2 H+ + NADH + beta-Alanine ⇌ H2O + NAD + 3-Aminopropanal | cytosol | 1.2.1.5 | NZ_CP032707_1_1326563_1327969 or NZ_CP032707_1_1634255_1632834 or NZ_CP032707_1_2027295_2025856 | -
rxn01286_c0: D-Glyceraldehyde:NAD+ oxidoreductase | H2O + NAD + D-Glyceraldehyde → 2 H+ + NADH + Glycerate | cytosol | 1.2.1.3, 1.1.1.70 | NZ_CP032707_1_1326563_1327969 or NZ_CP032707_1_1634255_1632834 or NZ_CP032707_1_2027295_2025856 | -
rxn01459_c0: 4-Aminobutyraldehyde:NAD+ oxidoreductase | H2O + NADP + 4-Aminobutanal → 2 H+ + NADPH + GABA | cytosol | 1.2.1.3, 1.1.1.70 | NZ_CP032707_1_1326563_1327969 or NZ_CP032707_1_1634255_1632834 or NZ_CP032707_1_2027295_2025856 | -
rxn01851_c0: 4-aminobutanal:NAD+ 1-oxidoreductase | H2O + NAD + 4-Aminobutanal → 2 H+ + NADH + GABA | cytosol | 1.2.1.3, 1.1.1.70 | NZ_CP032707_1_1326563_1327969 or NZ_CP032707_1_1634255_1632834 or NZ_CP032707_1_2027295_2025856 | -
rxn01937_c0: Indole-3-acetaldehyde:NAD+ oxidoreductase | H2O + NAD + Indoleacetaldehyde ⇌ 2 H+ + NADH + Indoleacetate | cytosol | 1.2.1.3, 1.1.1.70 | NZ_CP032707_1_1326563_1327969 or NZ_CP032707_1_1634255_1632834 or NZ_CP032707_1_2027295_2025856 | -
rxn01943_c0: 4-Hydroxyphenylacetaldehyde:NAD+ oxidoreductase | H2O + NAD + 4-Hydroxyphenylacetaldehyde ⇌ 2 H+ + NADH + 4-Hydroxyphenylacetate | cytosol | 1.2.1.29 | NZ_CP032707_1_1326563_1327969 or NZ_CP032707_1_1634273_1632831 | -
rxn02106_c0: 2-Propyn-1-al:NAD+ oxidoreductase | H2O + NAD + 2-Propyn-1-al ⇌ 2 H+ + NADH + Propynoate | cytosol | 1.2.1.3, 1.1.1.70 | NZ_CP032707_1_1326563_1327969 or NZ_CP032707_1_1634255_1632834 or NZ_CP032707_1_2027295_2025856 | -
rxn02122_c0: D-Glucuronolactone:NAD+ oxidoreductase | 2 H2O + NAD + Glucurone → 3 H+ + NADH + D-Glucarate | cytosol | 1.2.1.3, 1.1.1.70 | NZ_CP032707_1_1326563_1327969 or NZ_CP032707_1_1634255_1632834 or NZ_CP032707_1_2027295_2025856 | -
rxn02350_c0: 4-Trimethylammoniobutanal:NAD+ 1-oxidoreductase | H2O + NAD + 4-Trimethylammoniobutanal ⇌ 2 H+ + NADH + gamma-butyrobetaine | cytosol | 1.2.1.47 | NZ_CP032707_1_1326563_1327969 or NZ_CP032707_1_1634273_1632831 or NZ_CP032707_1_2027115_2025856 | -
rxn02364_c0: 3,4-Dihydroxyphenylacetaldehyde:NAD+ oxidoreductase | H2O + NAD + Protocatechuatealdehyde ⇌ 2 H+ + NADH + Homoprotocatechuate | cytosol | 1.2.1.29 | NZ_CP032707_1_1326563_1327969 or NZ_CP032707_1_1634255_1632834 or NZ_CP032707_1_2027295_2025856 | -
rxn02729_c0: (S)-Methylmalonate semialdehyde:NAD+ oxidoreductase | H2O + NAD + 3-Oxo-2-methylpropanoate ⇌ 2 H+ + NADH + Methylmalonate | cytosol | 1.2.1.3, 1.1.1.70 | NZ_CP032707_1_1326563_1327969 or NZ_CP032707_1_1634255_1632834 or NZ_CP032707_1_2027295_2025856 | -
rxn02853_c0: Imidazole acetaldehyde:NAD+ oxidoreductase | H2O + NAD + Imidazole acetaldehyde ⇌ 2 H+ + NADH + 4-Imidazoleacetate | cytosol | 1.2.1.3, 1.1.1.70 | NZ_CP032707_1_1326563_1327969 or NZ_CP032707_1_1634255_1632834 or NZ_CP032707_1_2027295_2025856 | -
rxn03106_c0: 3alpha,7alpha-Dihydroxy-5beta-cholestan-26-al:NAD+ oxidoreductase | H2O + NAD + 3alpha,7alpha-Dihydroxy-5beta-cholestan-26-al ⇌ 2 H+ + NADH + 3alpha,7alpha-Dihydroxy-5beta-cholestanate | cytosol | 1.2.1.3, 1.1.1.70 | NZ_CP032707_1_1326563_1327969 or NZ_CP032707_1_1634255_1632834 or NZ_CP032707_1_2027295_2025856 | -
rxn03335_c0: 3,4-Dihydroxymandelaldehyde:NAD+ oxidoreductase | H2O + NAD + 3,4-Dihydroxymandelaldehyde ⇌ 2 H+ + NADH + Dihydroxymandelic acid | cytosol | 1.2.1.5 | NZ_CP032707_1_1326563_1327969 or NZ_CP032707_1_1634255_1632834 or NZ_CP032707_1_2027295_2025856 | -
rxn03343_c0: 3-Methoxy-4-hydroxyphenylglycolaldehyde:NAD+ oxidoreductase | H2O + NAD + 3-Methoxy-4-hydroxyphenylglycolaldehyde ⇌ 2 H+ + NADH + Vanillylmandelic acid | cytosol | 1.2.1.5 | NZ_CP032707_1_1326563_1327969 or NZ_CP032707_1_1634255_1632834 or NZ_CP032707_1_2027295_2025856 | -
rxn03354_c0: 5-Hydroxyindoleacetaldehyde:NAD+ oxidoreductase | H2O + NAD + 5-Hydroxyindoleacetaldehyde ⇌ 2 H+ + NADH + 5-Hydroxyindoleacetate | cytosol | 1.2.1.3, 1.1.1.70 | NZ_CP032707_1_1326563_1327969 or NZ_CP032707_1_1634255_1632834 or NZ_CP032707_1_2027295_2025856 | -
rxn03423_c0: N4-Acetylaminobutanal:NAD+ oxidoreductase | H2O + NAD + N4-Acetylaminobutanal ⇌ 2 H+ + NADH + 4-Acetamidobutanoate | cytosol | 1.2.1.3, 1.1.1.70 | NZ_CP032707_1_1326563_1327969 or NZ_CP032707_1_1634255_1632834 or NZ_CP032707_1_2027295_2025856 | -
rxn03598_c0: Chloroacetaldehyde:NAD+ oxidoreductase | H2O + NAD + 2-Chloroethanal ⇌ 2 H+ + NADH + Chloroacetic acid | cytosol | 1.2.1.3, 1.1.1.70 | NZ_CP032707_1_1326563_1327969 or NZ_CP032707_1_1634255_1632834 or NZ_CP032707_1_2027295_2025856 | -
rxn04234_c0: Aldehyde:NAD+ oxidoreductase | H2O + NAD + Perillaldehyde ⇌ 2 H+ + NADH + Perillic acid | cytosol | 1.2.1.3, 1.1.1.70 | NZ_CP032707_1_1326563_1327969 or NZ_CP032707_1_1634255_1632834 or NZ_CP032707_1_2027295_2025856 | -
rxn09975_c0: 1-octanal dehydrogenase (NAD+) | H2O + NAD + octanal ⇌ 2 H+ + NADH + octanoate | cytosol | 1.2.1.3, 1.1.1.70 | NZ_CP032707_1_1326563_1327969 or NZ_CP032707_1_1634255_1632834 or NZ_CP032707_1_2027295_2025856 | -
rxn19124_c0: fatty aldehyde dehydrogenase | H2O + NAD + 1-Octanal ⇌ 2 H+ + NADH + octanoate | cytosol | 1.2.1.3, 1.1.1.70 | NZ_CP032707_1_1326563_1327969 or NZ_CP032707_1_1634255_1632834 or NZ_CP032707_1_2027295_2025856 | -
rxn33160_c0: 3-Butyn-1-al:NAD+ oxidoreductase | H2O + NAD + 3-Butyn-1-al ⇌ 2 H+ + NADH + 3-Butynoate | cytosol | 1.2.1.3, 1.1.1.70 | NZ_CP032707_1_1326563_1327969 or NZ_CP032707_1_1634255_1632834 or NZ_CP032707_1_2027295_2025856 | -

Genes: NZ_CP032707_1_1326563_1327969, NZ_CP032707_1_1634255_1632834, NZ_CP032707_1_2027115_2025856, NZ_CP032707_1_2027295_2025856, NZ_CP032707_1_1634273_1632831